One subsystem of AGORA2 Lachnospiraceae bacterium 3 1 57FAA CT1, a genome-scale metabolic model of Lachnospiraceae bacterium 3 1 57FAA CT1, version 2.01: 4 reactions and 2 genes.
Reactions are grouped by the subsystem they have in other AGORA2 strains.

reaction | equation | compartment | EC | gene rule | PMID
salicylate,NADH:oxygen oxidoreductase | 4-Hydroxymethylsalicylate + 2 H+ + NADH + O2 => 4-Hydroxymethylcatechol + CO2 + H2O + NAD+ | cytoplasm | 1.14.13.1 | HMPREF0994_RS13490 | -
salicylate,NADH:oxygen oxidoreductase | 2 H+ + m-Cresotic acid + NADH + O2 => 4-Methylcatechol + CO2 + H2O + NAD+ | cytoplasm | 1.14.13.1 | HMPREF0994_RS13490 | -
Spore photoproduct lyase (EC 4.1.99.-) | 2-Methylnaphthalene + Fumarate => Naphthyl-2-methyl-succinic acid | cytoplasm | 4.1.99.- | HMPREF0994_RS13235 | -
salicylate,NADH:oxygen oxidoreductase | 3-Methylsalicylate + 2 H+ + NADH + O2 => 3-Methylcatechol + CO2 + H2O + NAD+ | cytoplasm | 1.14.13.1 | HMPREF0994_RS13490 | -

Subsystem: Naphthalene degradation